blankName (SysBioChalmers/Yarrowia_Multifactor): Transport, mitochondrion to mitochondrial membrane
Organism: Yarrowia lipolytica CLIB122
6 reactions.

1. H+ transport, mitochondrion-mitochondrial membrane (3957)
   H+_p+1 [mitochondrion] <=> H+_p+1 [mitochondrial membrane]

2. glycerol 3-phosphate transport, mitochondrion-mitochondrial membrane (3958)
   glycerol 3-phosphate [mitochondrion] <=> glycerol 3-phosphate [mitochondrial membrane]

3. CMP transport, mitochondrion-mitochondrial membrane (3959)
   CMP [mitochondrion] <=> CMP [mitochondrial membrane]

4. CTP transport, mitochondrion-mitochondrial membrane (3960)
   CTP [mitochondrion] <=> CTP [mitochondrial membrane]

5. phosphate transport, mitochondrion-mitochondrial membrane (3961)
   phosphate [mitochondrion] <=> phosphate [mitochondrial membrane]

6. diphosphate transport, mitochondrion-mitochondrial membrane (3962)
   diphosphate [mitochondrion] <=> diphosphate [mitochondrial membrane]